NADH to cytochrome bd oxidase electron transfer I in an organism or community that the file does not name
Subsystem of GCA_000828055.2 (dienerlab/2026_strain_course), a genome-scale metabolic model of an organism or community that the file does not name. It holds 15 reactions and 27 genes.

1. quinone reductase, EC 7.1.1.2
   H+ + NADH + Menaquinone 7 => NAD + mql7  (cytosol)
   Genes: CP010523_2_3347 or CP010523_2_3714 or CP010523_2_373 or CP010523_2_4331 or CP010523_2_4640 or CP010523_2_5091

2. NADH:ubiquinone oxidoreductase, EC 1.6.5.9
   H+ + NADH + Q => NAD + QH2  (cytosol)
   Genes: ((CP010523_2_1432 or CP010523_2_1439 or CP010523_2_4140) and (CP010523_2_1433 or CP010523_2_4139) and (CP010523_2_1434 or CP010523_2_4138) and (CP010523_2_1435 or CP010523_2_4136) and (CP010523_2_1436 or CP010523_2_4135) and CP010523_2_1437 and CP010523_2_1438 and CP010523_2_1440 and CP010523_2_1442 and CP010523_2_1444 and CP010523_2_4137) or CP010523_2_3714

3. NADH dehydrogenase (ubiquinone-8 & 3 protons) (periplasm), EC 7.1.1.2
   5 H+ [cytosol] + NADH [cytosol] + Ubiquinone-8 [cytosol] <=> NAD [cytosol] + 4 H+ [extracellular space] + Ubiquinol-8 [cytosol]
   Genes: CP010523_2_3714

4. dihydronicotinamide adenine dinucleotide-coenzyme Q reductase, EC 7.1.1.2
   H+ + NADH + Ubiquinone-8 => NAD + Ubiquinol-8  (cytosol)
   Genes: CP010523_2_3714

5. Complex I dehydrogenase, EC 7.1.1.2
   H+ + NADH + Ubiquinone-6 => NAD + Ubiquinol-6  (cytosol)
   Genes: CP010523_2_3714

6. ubiquinol oxidase, EC 7.1.1.7
   4 H+ [cytosol] + O2 [cytosol] + 2 Ubiquinol-8 [cytosol] => 2 H2O [cytosol] + 4 H+ [extracellular space] + 2 Ubiquinone-8 [cytosol]
   Genes: (CP010523_2_2291 or CP010523_2_3161 or CP010523_2_3632) and CP010523_2_3631

7. NADH dehydrogenase (menaquinone-7 & 4 protons), EC 7.1.1.2
   5 H+ [cytosol] + NADH [cytosol] + Menaquinone 7 [cytosol] => NAD [cytosol] + 4 H+ [extracellular space] + mql7 [cytosol]
   Genes: CP010523_2_3714

8. NADH dehydrogenase (methylmenaquinone7 & no proton), EC 7.1.1.2
   H+ + NADH + methylmenaquinone 7 => NAD + methymenaquinol 7  (cytosol)
   Genes: CP010523_2_3714

9. NADH dehydrogenase (methylmenaquinone-7 & 4 protons), EC 7.1.1.2
   5 H+ [cytosol] + NADH [cytosol] + methylmenaquinone 7 [cytosol] <=> NAD [cytosol] + 4 H+ [extracellular space] + methymenaquinol 7 [cytosol]
   Genes: CP010523_2_3714

10. NADH dehydrogenase (menaquinone-8 & 0 protons), EC 7.1.1.2
   H+ + NADH + Menaquinone 8 => NAD + Menaquinol 8  (cytosol)
   Genes: CP010523_2_3714

11. NADH dehydrogenase (menaquinone-8 & 3 protons) (periplasm), EC 7.1.1.2
   NAD [cytosol] + 3 H+ [extracellular space] + Menaquinol 8 [cytosol] => 4 H+ [cytosol] + NADH [cytosol] + Menaquinone 8 [cytosol]
   Genes: CP010523_2_3714

12. NADH dehydrogenase (menaquinone-8 & 2 protons), EC 7.1.1.2
   3 H+ [cytosol] + NADH [cytosol] + Menaquinone 8 [cytosol] => NAD [cytosol] + 2 H+ [extracellular space] + Menaquinol 8 [cytosol]
   Genes: CP010523_2_3714

13. NADH dehydrogenase (demethylmenaquinone-8 & 3 protons) (periplasm), EC 7.1.1.2
   NAD [cytosol] + 3 H+ [extracellular space] + 2-Demethylmenaquinol 8 [cytosol] => 4 H+ [cytosol] + NADH [cytosol] + 2-Demethylmenaquinone 8 [cytosol]
   Genes: CP010523_2_3714

14. quinone reductase, EC 7.1.1.2
   H+ + NADH + 2-Demethylmenaquinone 8 => NAD + 2-Demethylmenaquinol 8  (cytosol)
   Genes: CP010523_2_3347 or CP010523_2_3714 or CP010523_2_373 or CP010523_2_4331 or CP010523_2_4640 or CP010523_2_5091

15. NADH dehydrogenase (demethylmenaquinone-8 & 2.8 protons), EC 7.1.1.2
   3.8 H+ [cytosol] + NADH [cytosol] + 2-Demethylmenaquinone 8 [cytosol] => NAD [cytosol] + 2.8 H+ [extracellular space] + 2-Demethylmenaquinol 8 [cytosol]
   Genes: CP010523_2_3714